Transport in an organism or community that the file does not name
Subsystem of SRR9275402.asm1 (Gibbons-Lab/2021_microbiome_course_data), a genome-scale metabolic model of an organism or community that the file does not name. It holds 145 reactions and 88 genes.
The model file names no subsystems; reactions are grouped by the subsystem or pathway that their identifiers have in BiGG, VMH, KEGG or MetaCyc, so a group may be only a fragment of its pathway.

1. 2 Phosphoglycolate transport inout via proton symport
   2-Phosphoglycolate [extracellular space] + H+ [extracellular space] ⇌ 2-Phosphoglycolate [cytosol] + H+ [cytosol]
   MetaNetX MNXR94822

2. 3  AMP transport inout via proton symport
   3 AMP [extracellular space] + H+ [extracellular space] → 3 AMP [cytosol] + H+ [cytosol]
   MetaNetX MNXR94856

3. 3  CMP transport in via proton symport
   3 CMP [extracellular space] + H+ [extracellular space] → 3 CMP [cytosol] + H+ [cytosol]
   MetaNetX MNXR94860

4. 3 methylbutanoic acid transport H symport
   3 methylbutanoic acid [cytosol] + H+ [cytosol] ⇌ 3 methylbutanoic acid [extracellular space] + H+ [extracellular space]

5. 3  UMP transport in via proton symport
   3 UMP [extracellular space] + H+ [extracellular space] → 3 UMP [cytosol] + H+ [cytosol]
   MetaNetX MNXR94982

6. MNXR68734
   4-Hydroxy-benzyl alcohol [extracellular space] ⇌ 4-Hydroxy-benzyl alcohol [cytosol]

7. Trans-4-Hydroxy-L-proline transport (transport mechanism unknown - evidence from biolog data)
   Trans 4 Hydroxy L proline [extracellular space] ⇌ Trans 4 Hydroxy L proline [cytosol]

8. 5-Dehydro-D-gluconate transport (transport mechanism unknown - evidence from biolog data)
   5-Dehydro-D-gluconate [extracellular space] ⇌ 5-Dehydro-D-gluconate [cytosol]

9. L-alanine transport via ABC system
   L-Alanine [extracellular space] + ATP [cytosol] + H2O [cytosol] → ADP [cytosol] + L-Alanine [cytosol] + H+ [cytosol] + Phosphate [cytosol]
   Genes: k141_247_19 or k141_361_7 or k141_372_79 or k141_372_81
   MetaNetX MNXR95703

10. L-arabinose transport via proton symport
   L-Arabinose [extracellular space] + H+ [extracellular space] → L-Arabinose [cytosol] + H+ [cytosol]
   Genes: k141_248_47 or k141_98_11
   MetaNetX MNXR95936

11. L asparagine reversible transport via proton symport
   L-Asparagine [extracellular space] + H+ [extracellular space] → L-Asparagine [cytosol] + H+ [cytosol]
   Genes: k141_390_171
   MetaNetX MNXR96066

12. Arsenate transporter
   Arsenate [cytosol] → Arsenate [extracellular space]

13. L-aspartate transport via ABC system, EC 3.6.3.21
   L-Aspartate [extracellular space] + ATP [cytosol] + H2O [cytosol] → ADP [cytosol] + L-Aspartate [cytosol] + H+ [cytosol] + Phosphate [cytosol]
   Genes: k141_247_19 or k141_357_77 or k141_361_7 or k141_372_81
   Rhea 29039, 29040; MetaNetX MNXR96103

14. L aspartate reversible transport via proton symport
   L-Aspartate [extracellular space] + H+ [extracellular space] → L-Aspartate [cytosol] + H+ [cytosol]
   Genes: k141_390_171
   MetaNetX MNXR96106

15. Biotin ABC transporter
   ATP [cytosol] + Biotin [extracellular space] + H2O [cytosol] → ADP [cytosol] + Biotin [cytosol] + H+ [cytosol] + Phosphate [cytosol]
   Genes: k141_186_174 and k141_7_95

16. Calcium efflux  via ABC system, EC 3.6.3.8
   ATP [cytosol] + Calcium [cytosol] + H2O [cytosol] → ADP [cytosol] + Calcium [extracellular space] + H+ [cytosol] + Phosphate [cytosol]
   Genes: k141_166_120
   Rhea 18105, 18106; MetaNetX MNXR96435

17. Cadmium transport out via ABC system, EC 3.6.3.3, 3.6.3.46
   ATP [cytosol] + Cadmium [cytosol] + H2O [cytosol] → ADP [cytosol] + Cadmium [extracellular space] + H+ [cytosol] + Phosphate [cytosol]
   Genes: k141_138_71 or k141_402_22
   Rhea 12132, 12133; MetaNetX MNXR96495

18. Choline sulfate transport in via ABC system
   ATP [cytosol] + Choline sulfate [extracellular space] + H2O [cytosol] → ADP [cytosol] + Choline sulfate [cytosol] + H+ [cytosol] + Phosphate [cytosol]
   Genes: k141_102_42
   MetaNetX MNXR96706

19. L-carnitine transport via ABC system
   ATP [cytosol] + L-Carnitine [extracellular space] + H2O [cytosol] → ADP [cytosol] + L-Carnitine [cytosol] + H+ [cytosol] + Phosphate [cytosol]
   Genes: k141_102_42
   Rhea 38719, 38720; MetaNetX MNXR96905

20. Chromate transport out via proton antiport
   Chromate [cytosol] + H+ [extracellular space] → Chromate [extracellular space] + H+ [cytosol]
   Genes: k141_413_73
   MetaNetX MNXR96913

21. L-cysteine transport via ABC system, EC 3.6.3.21
   ATP [cytosol] + L-Cysteine [extracellular space] + H2O [cytosol] → ADP [cytosol] + L-Cysteine [cytosol] + H+ [cytosol] + Phosphate [cytosol]
   Genes: k141_247_19 or k141_357_77 or k141_361_7 or k141_372_81
   Rhea 29783, 29784; MetaNetX MNXR97025

22. Major Facilitator(MFS) TCDB:2.A.1.14.6
   Chloride [extracellular space] ⇌ Chloride [cytosol]
   Genes: k141_98_22
   Rhea 29823, 29824; MetaNetX MNXR96797

23. D-alanine transport via proton symport
   D-Alanine [extracellular space] + H+ [extracellular space] → D-Alanine [cytosol] + H+ [cytosol]
   Genes: k141_247_71
   Rhea 28903, 28904; MetaNetX MNXR97135

24. Dodecanoate transport via proton symport
   Dodecanoate (n-C12:0) [periplasm] + H+ [periplasm] → Dodecanoate (n-C12:0) [cytosol] + H+ [cytosol]
   MetaNetX MNXR97210

25. Dipeptide transport via ABC system  ala asp
   Ala L asp L [extracellular space] + ATP [cytosol] + H2O [cytosol] → ADP [cytosol] + Ala L asp L [cytosol] + H+ [cytosol] + Phosphate [cytosol]
   Genes: k141_54_1
   Rhea 37263, 37264; MetaNetX MNXR97467

26. Dipeptide transport via ABC system  gly glu
   ATP [cytosol] + Gly glu L [extracellular space] + H2O [cytosol] → ADP [cytosol] + Gly glu L [cytosol] + H+ [cytosol] + Phosphate [cytosol]
   Genes: k141_54_1
   MetaNetX MNXR97468

27. Dipeptide transport via ABC system  met ala
   ATP [cytosol] + H2O [cytosol] + Met L ala L C8H16N2O3S [extracellular space] → ADP [cytosol] + H+ [cytosol] + Met L ala L C8H16N2O3S [cytosol] + Phosphate [cytosol]
   Genes: k141_54_1
   MetaNetX MNXR97470

28. Dipeptide transport via ABC system  gly asp
   ATP [cytosol] + Gly asp L [extracellular space] + H2O [cytosol] → ADP [cytosol] + Gly asp L [cytosol] + H+ [cytosol] + Phosphate [cytosol]
   Genes: k141_54_1
   MetaNetX MNXR142734

29. Dipeptide transport via ABC system  gly pro L
   ATP [cytosol] + Gly pro L C7H12N2O3 [extracellular space] + H2O [cytosol] → ADP [cytosol] + Gly pro L C7H12N2O3 [cytosol] + H+ [cytosol] + Phosphate [cytosol]
   Genes: k141_54_1
   MetaNetX MNXR97472

30. Dipeptide transport via ABC system  cgly
   ATP [cytosol] + Cys Gly [extracellular space] + H2O [cytosol] → ADP [cytosol] + Cys Gly [cytosol] + H+ [cytosol] + Phosphate [cytosol]
   Genes: k141_54_1
   MetaNetX MNXR96656

31. Dipeptide transport via ABC system  ala glu
   Ala L glu L [extracellular space] + ATP [cytosol] + H2O [cytosol] → ADP [cytosol] + Ala L glu L [cytosol] + H+ [cytosol] + Phosphate [cytosol]
   Genes: k141_54_1
   MetaNetX MNXR97474

32. Dipeptide transport via ABC system  gly asn
   ATP [cytosol] + Gly asn L [extracellular space] + H2O [cytosol] → ADP [cytosol] + Gly asn L [cytosol] + H+ [cytosol] + Phosphate [cytosol]
   Genes: k141_54_1
   MetaNetX MNXR97479

33. 5-Deoxy-D-ribose transport by diffusion
   5'-deoxyribose [cytosol] → 5'-deoxyribose [extracellular space]

34. D-serine transport via proton symport
   H+ [extracellular space] + D-Serine [extracellular space] → H+ [cytosol] + D-Serine [cytosol]
   Genes: k141_247_71
   MetaNetX MNXR97798

35. 1-deoxy-d-xyluose transport
   1-deoxy-D-xylulose [extracellular space] ⇌ 1-deoxy-D-xylulose [periplasm]
   Rhea 28446, 28447; MetaNetX MNXR97833

36. Iron (II) transport via ABC system
   ATP [cytosol] + Fe2+ [extracellular space] + H2O [cytosol] → ADP [cytosol] + Fe2+ [cytosol] + H+ [cytosol] + Phosphate [cytosol]
   Genes: k141_331_72 or k141_9_7
   MetaNetX MNXR99504

37. Iron (III) transport via ABC system, EC 3.6.3.30
   ATP [cytosol] + Iron (Fe3+) [extracellular space] + H2O [cytosol] → ADP [cytosol] + Iron (Fe3+) [cytosol] + H+ [cytosol] + Phosphate [cytosol]
   Genes: k141_23_220 or k141_247_40 or k141_247_41 or k141_389_13 or k141_9_7 or (k141_247_41 and k141_9_7)
   Rhea 12332, 12333; MetaNetX MNXR99525

38. Iron  III  dicitrate transport via ABC system
   ATP [cytosol] + 2 Citrate [extracellular space] + Iron (Fe3+) [extracellular space] + H2O [cytosol] → ADP [cytosol] + 2 Citrate [cytosol] + Iron (Fe3+) [cytosol] + H+ [cytosol] + Phosphate [cytosol]
   Genes: k141_247_40 or k141_331_20 or k141_390_112 or k141_390_93 or (k141_214_4 and k141_9_6) or (k141_247_40 and k141_9_6) or (k141_331_20 and k141_9_6)
   MetaNetX MNXR99538

39. D-fructose transport in via proton symport (periplasm)
   D-Fructose [periplasm] + H+ [periplasm] → D-Fructose [cytosol] + H+ [cytosol]
   Genes: k141_248_47
   MetaNetX MNXR99664

40. Galactarate transport in via proton symport
   D Galactarate [extracellular space] + H+ [extracellular space] → D Galactarate [cytosol] + H+ [cytosol]
   Genes: k141_372_290
   MetaNetX MNXR99962

41. Galactomannan transport via ABC system
   ATP [cytosol] + Galactomannan(n=4 repeat units mannose, alpha-1,4 man) [extracellular space] + H2O [cytosol] → ADP [cytosol] + Galactomannan(n=4 repeat units mannose, alpha-1,4 man) [cytosol] + H+ [cytosol] + Phosphate [cytosol]
   Genes: k141_372_81 and k141_54_1
   MetaNetX MNXR99989

42. Galactomannan transport via ABC system
   ATP [cytosol] + Galactomannan(n=6 repeat units mannose, alpha-1,4 man) [extracellular space] + H2O [cytosol] → ADP [cytosol] + Galactomannan(n=6 repeat units mannose, alpha-1,4 man) [cytosol] + H+ [cytosol] + Phosphate [cytosol]
   Genes: k141_372_81 and k141_54_1
   MetaNetX MNXR99994

43. Galactitol transport via PEP:Pyr PTS
   Galactitol [extracellular space] + Phosphoenolpyruvate [cytosol] → Galactitol 1-phosphate [cytosol] + Pyruvate [cytosol]
   Genes: k141_372_288
   MetaNetX MNXR100018

44. D-galacturonate transport via proton symport, reversible
   D-Galacturonate [extracellular space] + H+ [extracellular space] → D-Galacturonate [cytosol] + H+ [cytosol]
   Genes: k141_372_290
   MetaNetX MNXR100020

45. D galactose transport in via proton symport
   D-Galactose [extracellular space] + H+ [extracellular space] → D-Galactose [cytosol] + H+ [cytosol]
   Genes: k141_248_47 or k141_412_11
   Rhea 29019, 29020; MetaNetX MNXR100026

46. Glucomannan transport via ABC system
   ATP [cytosol] + Glucomannan (n=4 repeat units, glc beta-1,4 man) [extracellular space] + H2O [cytosol] → ADP [cytosol] + Glucomannan (n=4 repeat units, glc beta-1,4 man) [cytosol] + H+ [cytosol] + Phosphate [cytosol]
   Genes: k141_372_81 and k141_54_1
   MetaNetX MNXR100182

47. Glucomannan transport via ABC system
   ATP [cytosol] + Glucomannan (n=6 repeat units, glc beta-1,4 man) [extracellular space] + H2O [cytosol] → ADP [cytosol] + Glucomannan (n=6 repeat units, glc beta-1,4 man) [cytosol] + H+ [cytosol] + Phosphate [cytosol]
   Genes: k141_372_81 and k141_54_1
   MetaNetX MNXR100187

48. D-glucuronate transport via proton symport, reversible
   D-Glucuronate [extracellular space] + H+ [extracellular space] → D-Glucuronate [cytosol] + H+ [cytosol]
   Genes: k141_372_290
   Rhea 28955, 28956; MetaNetX MNXR100234

49. L-glutamine transport via ABC system, EC 3.6.3.21
   ATP [cytosol] + L-Glutamine [extracellular space] + H2O [cytosol] → ADP [cytosol] + L-Glutamine [cytosol] + H+ [cytosol] + Phosphate [cytosol]
   Genes: k141_181_10 or k141_247_19 or k141_357_77 or k141_361_7 or k141_372_81
   Rhea 29895, 29896; MetaNetX MNXR100258

50. Glucan transport via ATP transporter
   ATP [cytosol] + Beta-1,3/1,4-glucan (Barley, n=6, Glc beta1->3,4 Glc) [extracellular space] + H2O [cytosol] → ADP [cytosol] + Beta-1,3/1,4-glucan (Barley, n=6, Glc beta1->3,4 Glc) [cytosol] + H+ [cytosol] + Phosphate [cytosol]
   MetaNetX MNXR100279

51. Glucan transport via ATP transporter
   ATP [cytosol] + Beta-1,3/1,4-glucan (Barley, n=4, Glc beta1->3,4 Glc) [extracellular space] + H2O [cytosol] → ADP [cytosol] + Beta-1,3/1,4-glucan (Barley, n=4, Glc beta1->3,4 Glc) [cytosol] + H+ [cytosol] + Phosphate [cytosol]
   MetaNetX MNXR100280

52. L-glutamate transport via ABC system, EC 3.6.3.21
   ATP [cytosol] + L-Glutamate [extracellular space] + H2O [cytosol] → ADP [cytosol] + L-Glutamate [cytosol] + H+ [cytosol] + Phosphate [cytosol]
   Genes: k141_167_23 or k141_247_19 or k141_357_77 or k141_361_7 or k141_372_81
   Rhea 29035, 29036; MetaNetX MNXR100299

53. Glycine betaine transport via ABC system
   ATP [cytosol] + Glycine betaine [extracellular space] + H2O [cytosol] → ADP [cytosol] + Glycine betaine [cytosol] + H+ [cytosol] + Phosphate [cytosol]
   Genes: k141_102_42 or (k141_102_42 and k141_102_43) or (k141_102_42 and k141_102_43 and k141_102_44) or (k141_102_42 and k141_102_43 and k141_289_12)
   Rhea 32783, 32784; MetaNetX MNXR100314

54. Glycine transport via ABC system
   ATP [cytosol] + Glycine [periplasm] + H2O [cytosol] → ADP [cytosol] + Glycine [cytosol] + H+ [cytosol] + Phosphate [cytosol]
   Genes: k141_372_81
   MetaNetX MNXR100367

55. Glutathione transport
   ATP [cytosol] + Reduced glutathione [extracellular space] + H2O [cytosol] → ADP [cytosol] + Reduced glutathione [cytosol] + H+ [cytosol] + Phosphate [cytosol]
   Genes: k141_357_77

56. H2s transport (diffusion)
   Hydrogen sulfide [cytosol] ⇌ Hydrogen sulfide [extracellular space]
   Genes: none (spontaneous)
   MetaNetX MNXR100494

57. Heme transport via ABC system, EC 3.6.3.41
   ATP [cytosol] + H2O [cytosol] + Protoheme [extracellular space] → ADP [cytosol] + H+ [cytosol] + Protoheme [cytosol] + Phosphate [cytosol]
   Genes: k141_23_277
   Rhea 19261, 19262; MetaNetX MNXR100597

58. Hexanesulfonate transport via ABC system
   ATP [cytosol] + H2O [cytosol] + Hexanesulfonate [extracellular space] → ADP [cytosol] + H+ [cytosol] + Hexanesulfonate [cytosol] + Phosphate [cytosol]
   Genes: k141_390_132
   MetaNetX MNXR100620

59. L-histidine transport via ABC system, EC 3.6.3.21
   ATP [cytosol] + H2O [cytosol] + L-Histidine [extracellular space] → ADP [cytosol] + H+ [cytosol] + L-Histidine [cytosol] + Phosphate [cytosol]
   Genes: k141_247_19 or k141_361_7 or k141_372_81
   Rhea 29891, 29892; MetaNetX MNXR100644

60. Hydroxymethl pyrimidine phosphate ABC transport
   4-Amino-5-hydroxymethyl-2-methylpyrimidine [extracellular space] + ATP [cytosol] + H2O [cytosol] → 4-Amino-5-hydroxymethyl-2-methylpyrimidine [cytosol] + ADP [cytosol] + H+ [cytosol] + Phosphate [cytosol]
   Genes: k141_331_20 or k141_413_76

61. L-isoleucine transport via ABC system
   ATP [cytosol] + H2O [cytosol] + L-Isoleucine [extracellular space] → ADP [cytosol] + H+ [cytosol] + L-Isoleucine [cytosol] + Phosphate [cytosol]
   Genes: k141_247_19 or k141_361_7 or k141_372_79 or k141_372_81
   Rhea 29819, 29820; MetaNetX MNXR100821

62. Myo-Inositol transport (transport mechanism unknown - evidence from biolog data)
   Myo-Inositol [extracellular space] ⇌ Myo-Inositol [cytosol]

63. Inositol transport in via proton symport
   H+ [extracellular space] + Myo-Inositol [extracellular space] → H+ [cytosol] + Myo-Inositol [cytosol]
   Genes: k141_248_47
   MetaNetX MNXR100841

64. Cysteate transport via ABC system
   L-Cysteate [extracellular space] + ATP [cytosol] + H2O [cytosol] → L-Cysteate [cytosol] + ADP [cytosol] + H+ [cytosol] + Phosphate [cytosol]
   Genes: k141_390_132
   MetaNetX MNXR101033

65. L-leucine transport via ABC system
   ATP [cytosol] + H2O [cytosol] + L-Leucine [extracellular space] → ADP [cytosol] + H+ [cytosol] + L-Leucine [cytosol] + Phosphate [cytosol]
   Genes: k141_247_19 or k141_361_7 or k141_372_79 or k141_372_81
   Rhea 29807, 29808; MetaNetX MNXR101054

66. L leucine reversible transport via proton symport
   H+ [extracellular space] + L-Leucine [extracellular space] → H+ [cytosol] + L-Leucine [cytosol]
   Genes: k141_372_230
   MetaNetX MNXR101055

67. Laminoribiose transport via ABC-transporter
   ATP [cytosol] + H2O [cytosol] + Laminaribiose [extracellular space] → ADP [cytosol] + H+ [cytosol] + Laminaribiose [cytosol] + Phosphate [cytosol]
   MetaNetX MNXR101099

68. MALTHPabc
   ATP [cytosol] + H2O [cytosol] + Maltoheptaose [extracellular space] → ADP [cytosol] + H+ [cytosol] + Maltoheptaose [cytosol] + Phosphate [cytosol]
   MetaNetX MNXR101352

69. D-Malate transport (transport mechanism unknown - evidence from biolog data)
   D-Malate [extracellular space] ⇌ D-Malate [cytosol]

70. L malate reversible transport via proton symport
   H+ [extracellular space] + L-Malate [extracellular space] → H+ [cytosol] + L-Malate [cytosol]
   Genes: k141_390_171
   MetaNetX MNXR101372

71. Mannotetraose transport via ABC transporter
   ATP [cytosol] + H2O [cytosol] + Mannotetraose [extracellular space] → ADP [cytosol] + H+ [cytosol] + Mannotetraose [cytosol] + Phosphate [cytosol]
   MetaNetX MNXR101399

72. L methionine R oxide transport via ABC system
   ATP [cytosol] + H2O [cytosol] + L methionine R oxide [extracellular space] → ADP [cytosol] + H+ [cytosol] + L methionine R oxide [cytosol] + Phosphate [cytosol]
   Genes: k141_102_42 or k141_176_42
   MetaNetX MNXR101487

73. L methionine S oxide transport via ABC system
   ATP [cytosol] + H2O [cytosol] + L Methionine S oxide [extracellular space] → ADP [cytosol] + H+ [cytosol] + L Methionine S oxide [cytosol] + Phosphate [cytosol]
   Genes: k141_102_42 or k141_176_42
   MetaNetX MNXR101482

74. L-methionine transport via ABC system
   ATP [cytosol] + H2O [cytosol] + L-Methionine [extracellular space] → ADP [cytosol] + H+ [cytosol] + L-Methionine [cytosol] + Phosphate [cytosol]
   Genes: k141_102_42 or k141_176_42 or k141_247_19 or k141_361_7 or k141_372_81 or k141_457_5
   Rhea 29779, 29780; MetaNetX MNXR101489

75. Methanesulfonate transport via ABC system
   ATP [cytosol] + H2O [cytosol] + Methanesulfonate [extracellular space] → ADP [cytosol] + H+ [cytosol] + Methanesulfonate [cytosol] + Phosphate [cytosol]
   Genes: k141_390_132
   MetaNetX MNXR101741

76. NADH: quinone oxidoreductas, NQR-type
   4 H+ [cytosol] + Sodium [cytosol] + NADH [cytosol] + Ubiquinone-8 [cytosol] → 3 H+ [periplasm] + Sodium [periplasm] + NAD+ [cytosol] + Ubiquinol-8 [cytosol]
   Genes: k141_102_10 and k141_102_11 and k141_102_7 and k141_102_9
   MetaNetX MNXR101878

77. Potassium/sodium symport system (periplasm)
   Potassium [periplasm] + Sodium [periplasm] → Potassium [cytosol] + Sodium [cytosol]
   Genes: k141_186_144

78. Potassium transport via uniport (facilitated diffusion)
   Potassium [extracellular space] ⇌ Potassium [cytosol]
   Genes: k141_146_35
   Rhea 29463, 29464; MetaNetX MNXR100950

79. NAKtr
   Potassium [cytosol] + Sodium [extracellular space] → Potassium [extracellular space] + Sodium [cytosol]
   Genes: k141_336_11
   MetaNetX MNXR101907

80. Potassium ABC transporter, EC 3.6.3.10, 3.6.3.12
   ATP [cytosol] + H2O [cytosol] + Potassium [extracellular space] → ADP [cytosol] + H+ [cytosol] + Potassium [cytosol] + Phosphate [cytosol]
   Genes: k141_102_38 or k141_102_39 or k141_372_57 or (k141_102_38 and k141_102_39) or (k141_102_37 and k141_102_38 and k141_102_39)
   Rhea 16777, 16778; MetaNetX MNXR100657

81. Sodium proton antiporter (H:NA is 2)
   2 H+ [extracellular space] + Sodium [cytosol] → 2 H+ [cytosol] + Sodium [extracellular space]
   Genes: k141_357_88 or k141_372_332 or (k141_308_24 and k141_357_88) or (k141_372_332 and k141_372_333)
   Rhea 29251, 29252; MetaNetX MNXR101915

82. Ammonia ireversible transport (periplasm)
   H+ [periplasm] + Ammonium [periplasm] → H+ [cytosol] + Ammonium [cytosol]
   Genes: k141_289_166
   MetaNetX MNXR101953

83. Octadecenoate transport via proton symport
   H+ [periplasm] + Octadecenoate (n-C18:1) [periplasm] → H+ [cytosol] + Octadecenoate (n-C18:1) [cytosol]
   MetaNetX MNXR102143

84. PIMEtr
   Pimelate [extracellular space] → Pimelate [cytosol]
   MetaNetX MNXR102846

85. Phosphate transport via ABC system, EC 3.6.3.27
   ATP [cytosol] + H2O [cytosol] + Phosphate [extracellular space] → ADP [cytosol] + H+ [cytosol] + 2 Phosphate [cytosol]
   Genes: k141_289_102 or k141_289_103 or k141_289_104 or k141_390_91 or (k141_289_102 and k141_289_103) or (k141_289_102 and k141_289_104) or (k141_289_102 and k141_289_103 and k141_289_104) or (k141_289_102 and k141_289_104 and k141_289_105) or (k141_289_102 and k141_289_103 and k141_289_104 and k141_289_105)
   Rhea 24440, 24441; MetaNetX MNXR102870

86. Phosphate transport in/out via three Na+ symporter
   3 Sodium [extracellular space] + Phosphate [extracellular space] → 3 Sodium [cytosol] + Phosphate [cytosol]
   Genes: k141_225_7
   MetaNetX MNXR102874

87. Inorganic diphosphatase (sodium translocation)
   H2O [cytosol] + Sodium [cytosol] + Diphosphate [cytosol] → H+ [cytosol] + Sodium [extracellular space] + 2 Phosphate [cytosol]
   Genes: k141_250_91
   MetaNetX MNXR103072

88. Propanoyl phosphate transport (transport mechanism unknown - evidence from biolog data)
   Propanoyl phosphate [extracellular space] ⇌ Propanoyl phosphate [cytosol]

89. Diphosphate transport in via ABC system
   ATP [cytosol] + H2O [cytosol] + Diphosphate [extracellular space] → ADP [cytosol] + H+ [cytosol] + Phosphate [cytosol] + Diphosphate [cytosol]
   Genes: k141_289_102 and k141_289_104 and k141_289_105
   MetaNetX MNXR103111

90. Diphosphate transporter,
   H+ [extracellular space] + Diphosphate [extracellular space] → H+ [cytosol] + Diphosphate [cytosol]
   Genes: k141_390_91

91. L-proline transport via ABC system
   ATP [cytosol] + H2O [cytosol] + L-Proline [extracellular space] → ADP [cytosol] + H+ [cytosol] + Phosphate [cytosol] + L-Proline [cytosol]
   Genes: k141_102_42 or k141_23_220 or k141_247_19 or k141_361_7 or k141_372_81 or (k141_102_42 and k141_102_43) or (k141_102_42 and k141_102_43 and k141_102_44)
   Rhea 29815, 29816; MetaNetX MNXR103210

92. Putrescine transport via ABC system, EC 3.6.3.31
   ATP [cytosol] + H2O [cytosol] + Putrescine [extracellular space] → ADP [cytosol] + H+ [cytosol] + Phosphate [cytosol] + Putrescine [cytosol]
   Genes: k141_389_13 or (k141_389_13 and k141_389_14 and k141_389_15) or (k141_389_13 and k141_389_15 and k141_389_16) or (k141_389_13 and k141_389_14 and k141_389_15 and k141_389_16)
   Rhea 29995, 29996; MetaNetX MNXR103338

93. Agmatine/putrescine antiporter (periplasm)
   Agmatine [periplasm] + Putrescine [cytosol] ⇌ Agmatine [cytosol] + Putrescine [periplasm]
   MetaNetX MNXR95553

94. Raffinose transport in via proton symport
   H+ [extracellular space] + Raffinose [extracellular space] → H+ [cytosol] + Raffinose [cytosol]
   MetaNetX MNXR103416

95. Riboflavin transport in via proton symport
   H+ [extracellular space] + Riboflavin C17H20N4O6 [extracellular space] → H+ [cytosol] + Riboflavin C17H20N4O6 [cytosol]
   Genes: k141_186_174 and k141_7_95
   MetaNetX MNXR104030

96. SALCt
   Salicylate [extracellular space] ⇌ Salicylate [cytosol]

97. SKMt2
   H+ [extracellular space] + Shikimate [extracellular space] → H+ [cytosol] + Shikimate [cytosol]
   Rhea 28971, 28972; MetaNetX MNXR104393

98. Siderophore Mediated Iron Acquisition: Staphyloferrin A transport via ABC
   ATP [cytosol] + H2O [cytosol] + Iron bound extracellular staphyloferrin B [extracellular space] → ADP [cytosol] + Fe2+ [cytosol] + H+ [cytosol] + Phosphate [cytosol] + Staphyloferrin B [cytosol]
   Genes: k141_9_7

99. STFRNBt
   Staphyloferrin B [cytosol] → Staphyloferrin B [extracellular space]

100. Siderophore Mediated Iron Acquisition: Staphyloferrin B transport via ABC
   ATP [cytosol] + H2O [cytosol] + Iron bound extracellular staphyloferrin A [extracellular space] → ADP [cytosol] + Fe2+ [cytosol] + H+ [cytosol] + Phosphate [cytosol] + Staphyloferrin A [cytosol]
   Genes: k141_9_7

101. Siderophore Mediated Iron Acquisition: Staphyloferrin A export
   ATP [cytosol] + H2O [cytosol] + Staphyloferrin A [cytosol] → ADP [cytosol] + H+ [cytosol] + Phosphate [cytosol] + Staphyloferrin A [extracellular space]
   Genes: k141_9_7

102. Sulfate transport in via proton symport
   H+ [extracellular space] + Sulfate [extracellular space] → H+ [cytosol] + Sulfate [cytosol]
   Genes: k141_23_257
   Rhea 28574, 28575; MetaNetX MNXR104466

103. Spermidine transport via ABC system, EC 3.6.3.31
   ATP [cytosol] + H2O [cytosol] + Spermidine [extracellular space] → ADP [cytosol] + H+ [cytosol] + Phosphate [cytosol] + Spermidine [cytosol]
   Genes: k141_389_13 or k141_389_15 or (k141_389_13 and k141_389_14 and k141_389_15) or (k141_389_13 and k141_389_15 and k141_389_16)
   Rhea 29999, 30000; MetaNetX MNXR104494

104. Sucrose ABC transporter (periplasm)
   ATP [cytosol] + H2O [cytosol] + Sucrose [periplasm] → ADP [cytosol] + H+ [cytosol] + Phosphate [cytosol] + Sucrose [cytosol]
   Genes: k141_102_42
   MetaNetX MNXR104639

105. Sulfate transport via ABC system, EC 3.6.3.25
   ATP [cytosol] + H2O [cytosol] + Sulfate [extracellular space] → ADP [cytosol] + H+ [cytosol] + Phosphate [cytosol] + Sulfate [cytosol]
   Genes: k141_181_10 or k141_23_257 or k141_372_81
   Rhea 10192, 10193; MetaNetX MNXR104655

106. Sulfur diffusion
   Sulfur [extracellular space] ⇌ Sulfur [cytosol]
   Genes: none (spontaneous)
   MetaNetX MNXR138845

107. D-tartrate transport (transport mechanism unknown - evidence from biolog data)
   D-tartrate [extracellular space] ⇌ D-tartrate [cytosol]

108. Taurine transport via ABC system, EC 3.6.3.36
   ATP [cytosol] + H2O [cytosol] + Taurine [extracellular space] → ADP [cytosol] + H+ [cytosol] + Phosphate [cytosol] + Taurine [cytosol]
   Genes: k141_390_132
   Rhea 14613, 14614; MetaNetX MNXR104732

109. Thiamine transport via ABC system
   ATP [cytosol] + H2O [cytosol] + Thiamin [extracellular space] → ADP [cytosol] + H+ [cytosol] + Phosphate [cytosol] + Thiamin [cytosol]
   Genes: k141_331_20 or k141_413_76
   MetaNetX MNXR138862

110. Tetradecanoate transport via proton symport
   H+ [periplasm] + Tetradecanoate (n-C14:0) [periplasm] → H+ [cytosol] + Tetradecanoate (n-C14:0) [cytosol]
   MetaNetX MNXR104971

111. Urate permease
   H+ [extracellular space] + Urate [extracellular space] → H+ [cytosol] + Urate [cytosol]
   Genes: k141_435_68
   MetaNetX MNXR105146

112. Uracil transport in via proton symport
   H+ [extracellular space] + Uracil [extracellular space] → H+ [cytosol] + Uracil [cytosol]
   Genes: k141_435_68
   Rhea 29239, 29240; MetaNetX MNXR105148

113. L-valine transport via ABC system
   ATP [cytosol] + H2O [cytosol] + L-Valine [extracellular space] → ADP [cytosol] + H+ [cytosol] + Phosphate [cytosol] + L-Valine [cytosol]
   Genes: k141_247_19 or k141_361_7 or k141_372_79 or k141_372_81
   Rhea 29803, 29804; MetaNetX MNXR105187

114. L valine reversible transport via proton symport
   H+ [extracellular space] + L-Valine [extracellular space] → H+ [cytosol] + L-Valine [cytosol]
   Genes: k141_372_230
   MetaNetX MNXR105188

115. Xanthine transport in via proton symport
   H+ [extracellular space] + Xanthine [extracellular space] → H+ [cytosol] + Xanthine [cytosol]
   Genes: k141_435_68
   Rhea 29663, 29664; MetaNetX MNXR105227

116. Xylotriose ABC transport
   ATP [cytosol] + H2O [cytosol] + Xylotriose [extracellular space] → ADP [cytosol] + H+ [cytosol] + Phosphate [cytosol] + Xylotriose [cytosol]
   MetaNetX MNXR105250

117. Oligo-xylan ABC transport
   ATP [cytosol] + H2O [cytosol] + Xylan (4 backbone units, 1 glcur side chain) [extracellular space] → ADP [cytosol] + H+ [cytosol] + Phosphate [cytosol] + Xylan (4 backbone units, 1 glcur side chain) [cytosol]
   MetaNetX MNXR105251

118. Xylobiose ABC transport
   ATP [cytosol] + H2O [cytosol] + Xylobiose [extracellular space] → ADP [cytosol] + H+ [cytosol] + Phosphate [cytosol] + Xylobiose [cytosol]
   MetaNetX MNXR105252

119. D-xylose transport via ABC system
   ATP [cytosol] + H2O [cytosol] + D-Xylose [extracellular space] → ADP [cytosol] + H+ [cytosol] + Phosphate [cytosol] + D-Xylose [cytosol]
   Genes: k141_102_102
   Rhea 29899, 29900; MetaNetX MNXR105268

120. D-xylose transport in via proton symport
   H+ [extracellular space] + D-Xylose [extracellular space] → H+ [cytosol] + D-Xylose [cytosol]
   Genes: k141_248_47
   Rhea 28959, 28960; MetaNetX MNXR105271

121. Zinc transport via ABC system, EC 3.6.3.5
   ATP [cytosol] + H2O [cytosol] + Zinc [extracellular space] → ADP [cytosol] + H+ [cytosol] + Phosphate [cytosol] + Zinc [cytosol]
   Genes: k141_23_220 or k141_402_22 or (k141_102_88 and k141_372_200) or (k141_23_219 and k141_23_220) or (k141_23_220 and k141_372_200)
   Rhea 29795, 29796; MetaNetX MNXR105281

122. Facilitated diffusion
   Folate [extracellular space] → Folate [cytosol]
   Genes: k141_186_174 and k141_7_95
   MetaNetX MNXR105408

123. Acetoin transport via ABC system
   R Acetoin [extracellular space] + ATP [cytosol] + H2O [cytosol] → R Acetoin [cytosol] + ADP [cytosol] + H+ [cytosol] + Phosphate [cytosol]
   Genes: k141_250_146 or (k141_167_23 and k141_214_4)
   MetaNetX MNXR95424

124. Acetoin efflux  via ABC system
   R Acetoin [cytosol] + ATP [cytosol] + H2O [cytosol] → R Acetoin [extracellular space] + ADP [cytosol] + H+ [cytosol] + Phosphate [cytosol]
   Genes: k141_167_23 and k141_214_4
   MetaNetX MNXR95425

125. Choline transport via ABC system
   ATP [cytosol] + Choline [extracellular space] + H2O [cytosol] → ADP [cytosol] + Choline [cytosol] + H+ [cytosol] + Phosphate [cytosol]
   Genes: k141_102_42 or (k141_102_42 and k141_102_43 and k141_289_12)
   Rhea 38715, 38716; MetaNetX MNXR96691

126. T00114b
   ATP [cytosol] + Choline [cytosol] + H2O [cytosol] → ADP [cytosol] + Choline [extracellular space] + H+ [cytosol] + Phosphate [cytosol]
   Genes: k141_102_42

127. Cobalt (Co+2) transport via diffusion (extracellular to cytoplasm)
   Co2+ [cytosol] ⇌ Co2+ [extracellular space]
   Genes: k141_23_204 or k141_390_86 or k141_429_65
   Rhea 28578, 28579; MetaNetX MNXR96821

128. Cobalt transport via ABC system
   ATP [cytosol] + Co2+ [extracellular space] + H2O [cytosol] → ADP [cytosol] + Co2+ [cytosol] + H+ [cytosol] + Phosphate [cytosol]
   Genes: k141_23_277 or k141_354_11 or k141_390_132 or (k141_23_277 and k141_7_95)
   Rhea 32779, 32780; MetaNetX MNXR96862

129. Copper transport via ABC system, EC 3.6.3.4
   ATP [cytosol] + Copper [extracellular space] + H2O [cytosol] → ADP [cytosol] + Copper [cytosol] + H+ [cytosol] + Phosphate [cytosol]
   Genes: k141_138_71
   Rhea 10376, 10377; MetaNetX MNXR96952

130. Copper export via ATPase, EC 3.6.3.4
   ATP [cytosol] + Copper [cytosol] + H2O [cytosol] → ADP [cytosol] + Copper [extracellular space] + H+ [cytosol] + Phosphate [cytosol]
   Genes: k141_138_71
   Rhea 10376, 10377; MetaNetX MNXR96950

131. LACLt2
   L-Lactate [extracellular space] ⇌ L-Lactate [cytosol]
   Genes: k141_390_96

132. Malate HNa lactate antiporter
   2 H+ [extracellular space] + L-Lactate [cytosol] + L-Malate [extracellular space] + Sodium [cytosol] → 2 H+ [cytosol] + L-Lactate [extracellular space] + L-Malate [cytosol] + Sodium [extracellular space]
   Genes: k141_308_24
   MetaNetX MNXR101369

133. D-methionine transport via ABC system
   ATP [cytosol] + H2O [cytosol] + D-Methionine [extracellular space] → ADP [cytosol] + H+ [cytosol] + D-Methionine [cytosol] + Phosphate [cytosol]
   Genes: k141_102_42 or k141_176_42 or k141_361_7 or k141_457_5 or (k141_102_43 and k141_357_77)
   Rhea 29767, 29768; MetaNetX MNXR101472

134. Methionine antiporter
   H+ [extracellular space] + D-Methionine [cytosol] → H+ [cytosol] + D-Methionine [extracellular space]
   Genes: k141_138_99

135. Magnesium transport via ABC system, EC 3.6.3.2
   ATP [cytosol] + H2O [cytosol] + Magnesium [extracellular space] → ADP [cytosol] + H+ [cytosol] + Magnesium [cytosol] + Phosphate [cytosol]
   Genes: k141_429_65
   Rhea 10260, 10261; MetaNetX MNXR101505

136. Magnesium transport in/out via permease (no H+)
   Magnesium [cytosol] ⇌ Magnesium [extracellular space]
   Genes: k141_102_22 or k141_23_204 or k141_372_168 or k141_390_86 or k141_429_65
   Rhea 29827, 29828; MetaNetX MNXR101507

137. Manganese transport via ABC system, EC 3.6.3.35
   ATP [cytosol] + H2O [cytosol] + Manganese [extracellular space] → ADP [cytosol] + H+ [cytosol] + Manganese [cytosol] + Phosphate [cytosol]
   Genes: k141_138_93 or k141_23_220 or (k141_23_220 and k141_372_200)
   Rhea 17365, 17366; MetaNetX MNXR101680

138. Mn2t
   2 H+ [extracellular space] + Manganese [cytosol] → 2 H+ [cytosol] + Manganese [extracellular space]
   Genes: k141_390_126

139. Manganese transport in via proton symport
   H+ [extracellular space] + Manganese [extracellular space] → H+ [cytosol] + Manganese [cytosol]
   Genes: k141_390_126
   Rhea 29007, 29008; MetaNetX MNXR101681

140. Molybdate transport via ABC system, EC 3.6.3.29
   ATP [cytosol] + H2O [cytosol] + Molybdate [extracellular space] → ADP [cytosol] + H+ [cytosol] + Molybdate [cytosol] + Phosphate [cytosol]
   Genes: k141_389_15 and k141_457_5
   Rhea 22020, 22021; MetaNetX MNXR101689

141. T06232b, EC 3.6.3.29
   ATP [cytosol] + H2O [cytosol] + Molybdate [cytosol] → ADP [cytosol] + H+ [cytosol] + Molybdate [extracellular space] + Phosphate [cytosol]
   Genes: k141_389_15 and k141_457_5

142. Nickel transport via ABC system, EC 3.6.3.24
   ATP [cytosol] + H2O [cytosol] + Nickel [extracellular space] → ADP [cytosol] + H+ [cytosol] + Nickel [cytosol] + Phosphate [cytosol]
   Genes: k141_357_77 or k141_372_60
   Rhea 15557, 15558; MetaNetX MNXR101959

143. Nickel transport in/out via permease(noH+)
   Nickel [cytosol] ⇌ Nickel [extracellular space]
   Genes: k141_390_86
   Rhea 29831, 29832; MetaNetX MNXR101958

144. D-ribose transport via ABC system, EC 3.6.3.17
   ATP [cytosol] + H2O [cytosol] + D-Ribose [extracellular space] → ADP [cytosol] + H+ [cytosol] + Phosphate [cytosol] + D-Ribose [cytosol]
   Genes: k141_102_102 or k141_354_11 or (k141_102_102 and k141_372_9)
   Rhea 29903, 29904; MetaNetX MNXR104034

145. D ribose transport out via ABC system
   ATP [cytosol] + H2O [cytosol] + D-Ribose [cytosol] → ADP [cytosol] + H+ [cytosol] + Phosphate [cytosol] + D-Ribose [extracellular space]
   Genes: k141_354_11
   Rhea 29903, 29904; MetaNetX MNXR104035